One subsystem of blankName (saracardoso/Metabolic_Models), a genome-scale metabolic model of Homo sapiens: 1497 reactions.

reaction | equation | compartment | EC | gene rule | PMID
Transport of Myo-Inositol 1-Phosphate, Proton Symport | H+ [extracellular] + inositol-1-phosphate [extracellular] -> H+ [cytosol] + inositol-1-phosphate [cytosol] | several | - | - | 8145081 Closed in the default model.
Boundary reactions, extracellular, both ways: benzo[a]pyrene; naphthalene; aflatoxin B1; trichloroethene; bromobenzene; 7,12-dimethylbenz[a]anthracene; 4-(n-nitrosomethylamino)-1-(3-pyridyl)-1-butanone; 1-nitronaphthalene; 1,1-dichloroethylene; 1,2-dibromoethane; TAG-extraction; propanoate; butyrate; valeric acid; hexanoic acid; octanoic acid; nonanoic acid; decanoic acid; glucose; linoleate; linolenate; phytanic acid; histidine; isoleucine; leucine; lysine; methionine; phenylalanine; threonine; tryptophan; valine; H2O; O2; HDL; LDL; chylomicron remnant; VLDL remnant; LDL remnant; CO2; alanine; asparagine; glutamine; tyrosine; cysteine; arginine; glycine; proline; serine; aspartate; glutamate; Pi; NH3; sulfate; urate; Fe2+; HCO3-; H+; choline; ethanolamine; glycerol; acetate; ornithine; sulfite; methylimidazoleacetic acid; 4-aminobutyrate; dopamine; noradrenaline; 5-hydroxy-L-tryptophan; adrenaline; Fe3+; D-aspartate; D-alanine; ethanol; 5-formyl-THF; lactose; H2S; 1-methylnicotinamide; thiamin-PPP; heme; biotin; biocytin; keratan sulfate I; keratan sulfate II (core 2-linked); keratan sulfate II (core 4-linked); chondroitin sulfate A (GalNAc4S-GlcA) proteoglycan; chondroitin sulfate B - dermatan sulfate (IdoA2S-GalNAc4S) proteoglycan; chondroitin sulfate C (GalNAc6S-GlcA) proteoglycan; chondroitin sulfate D (GlcNAc6S-GlcA2S) proteoglycan; chondroitin sulfate E (GalNAc4,6diS-GlcA) proteoglycan; hyaluronate; de-Fuc form of PA6; sialyl-Tn antigen; estradiol-17beta 3-glucuronide; sarcosine; acetoacetate; pyruvate; (R)-3-hydroxybutanoate; L-lactate; D-lactate; mannose; xylitol; fructose; galactose; ADP-ribose; nicotinate; riboflavin; pyridoxine; pantothenate; folate; retinol; iodide; nitrite; chloride; alpha-tocopherol; alpha-tocotrienol; gamma-tocopherol; ITP; dITP; ascorbate; thiamin; hydrogen-cyanide; homoserine; leukotriene F4; oxalate; lipoic acid; glucosamine; 2-acetyl-1-alkyl-sn-glycero-3-phosphocholine; citrulline; D-xylose; glycophosphatidylinositol-(GPI)-anchored-protein-precursor; 10-formyl-THF; 10-formyl-THF-glu(7); fatty acid pool; 13-cis-retinoyl-glucuronide; 25-hydroxyvitamin D2; calcidiol; 2-hydroxybutyrate; 2-methylcitrate; 3,4-dihydroxyphenylethyleneglycol; L-dopa; cGMP; L-3-amino-isobutanoate; D-3-amino-isobutanoate; 4-hydroxy-debrisoquine; 4-hydroxyphenylacetate; isocaproic-aldehyde; 4-pyridoxate; 5-alpha-dihydrotestosterone; 5alpha-dihydrotestosterone-sulfate; 5-hydroxy-omeprazole.
Boundary reactions, extracellular, both ways: 5-methyl-THF; heptaglutamyl-folate(DHF); heptaglutamyl-folate(THF); L-arabitol; acetaldehyde; acetone; adenine; adenosine; ADP; ADP-ribose-2-phosphate; etiocholan-3alpha-ol-17-one 3-glucuronide; AKG; beta-alanine; aldosterone; AMP; androsterone; androsterone-glucuronide; antipyrine; 20alpha-hydroxy-4-pregnen-3-one; aquacob(III)alamin; L-arabinose; bilirubin-bisglucuronoside; bilirubin; cAMP; beta-carotene; (-)-trans-carveol; cys-gly; cholate; glycocholate; taurocholate; glycochenodeoxycholate; taurochenodeoxycholate; cholesterol; citrate; CMP; CO; creatine; cytosine; L-carnitine; cortisol; corticosterone; cytidine; deoxycytidine; deoxyadenosine; debrisoquin; dehydroascorbic acid; dehydroepiandrosterone sulfate; dihydrofolate; edaravone; 2,6-dimethylheptanoyl-carnitine; dopamine-3-O-sulfate; deoxyuridine; aflatoxin B1-exo-8,9-epoxide; estradiol-17beta; estrone-glucuronide; estrone 3-sulfate; formate; III3Fuc-nLc6Cer; IV3NeuAc,III3Fuc-nLc4Cer; fucfucfucgalacglc13galacglcgal14acglcgalgluside heparan sulfate; globoside; GD1c; GDP; betaine; glycerate; GMP; GP1calpha; GQ1b; GQ1balpha; guanosine; GSSG; GSH; GTP; H2O2; 4-hydroxy-17beta-estradiol; hypoxanthine; IMP; inositol; inosine; cystine; leukotriene A4; leukotriene B4; leukotriene C4; LTD4; leukotriene E4; limonene; maltose; methanol; L-metanephrine; methylglyoxal; NAD+; NADP+; nicotinamide; NO; norepinephrine sulfate; 9-O-acetylated-GD3; 9-O-acetylated-GT3; omeprazole; (1R,2S)-naphthalene 1,2-oxide; phenylacetylglutamine; progesterone; prostaglandin D2; prostaglandin E1; prostaglandin E2; prostaglandin F2alpha; pyridoxamine; pyridoxal; ribitol; retinoate; retinoyl-glucuronide; ribose; sphinganine-1-phosphate; sphingosine-1-phosphate; serotonin; succinate; sucrose; taurine; thiocyanate; THF; thymidine; thyroxine; triiodothyronine; testosterone; thiosulfate; thromboxane A2; UDP; UMP; uracil; urea; uridine; vitamin D2; vitamin D3; 19-hydroxytestosterone; XTP; estriol; etiocholanolone; D-ornithine; D-arginine; creatinine; glucose-1,6-bisphosphate; L-iduronic acid; agmatine; D-glucitol; G00022; G00032; orotate; pyridoxal-phosphate; xanthurenate; homovanillate; n5m2masn.
Boundary reactions, extracellular, both ways: coproporphyrin I; coproporphyrin III; gpi_sig; dgpi_prot heparan sulfate; dem2emgacpail_prot heparan sulfate; 3-deoxy-D-glycero-D-galacto-2-nonulosonic acid; mem2emgacpail_prot heparan sulfate; m3gacpail_prot heparan sulfate; spermine; dolichol; glycogen; adrenic acid; eicosanoate; arachidonate; ATP; DPA; DHA; 1,2-diacylglycerol-LD-TAG pool; (4Z,7Z,10Z,13Z,16Z)-DPA; dihomo-gamma-linolenate; omega-3-arachidonic acid; elaidate; (S)-Glycerate; palmitate; palmitolate; cerotic acid; histamine; margaric acid; lignocerate; gamma-linolenate; 2-lysolecithin pool; 1-acylglycerol-3P pool; nervonic acid; stearate; oleate; PC-LD pool; PG-CL pool; Phytanate; PS-LD pool; pentadecylic acid; retinyl-ester; stearidonic acid; TAG-VLDL pool; (6Z,9Z,12Z,15Z,18Z,21Z)-THA; (6Z,9Z,12Z,15Z,18Z)-TPA; EPA; myristic acid; cis-vaccenic acid; 4-aminobutanal; CTP; dGMP; dGTP; DHAP; FAD; formaldehyde; glucose-1-phosphate; 3-ketolactose; uroporphyrinogen I; coproporphyrinogen I; GM2; PRPP; UDP-glucose; CDP; apoA1; MAM00186s; chitobiose; Chenodeoxycholate; taurolithocholate; glycolithocholate; tauroursodeoxycholate; glycoursodeoxycholate; sulfochenodeoxycholate; lithocholate; ursodeoxycholate; sulfoglycolithocholate; sulfotaurolithocholate; prostaglandin A1; prostaglandin A2; prostaglandin B2; prostaglandin E3; prostaglandin F1alpha; malonyl-CoA; eicosanoyl-CoA; CoA; 3-oxodocosanoyl-CoA; Cyanosulfurous Acid Anion; Cyanate; 2,3-cyclic-UMP; 3-UMP; hypochlorite; nitryl-chloride; gamma-CEHC-glucuronide; gamma-carboxyethyl-hydroxychroman; ceramide pool; alloxan; hepoxilin A3; 3-Hydroxy Butyryl Carnitine; 3-Hydroxydodecanoylcarnitine; 3-Hydroxydecanoylcarnitine; 3-Hydroxyhexadecenoylcarnitine; 3-Hydroxyhexadecanoylcarnitine; 3-Hydroxy-Isovaleryl Carnitine; 3-Hydroxyoctadecadienoylcarnitine; 3-Hydroxyoctadecanoyl Carnitine; 3-Hydroxy-Tetradecanoyl Carnitine; 3-Hydroxy Tetradecenoyl-7-Carnitine; 3-Hydroxy Trans7,10-Hexadecadienoyl Carnitine; 3-Hydroxy Trans5,8Tetradecadienoyl Carnitine; Decanoyl Carnitine; Sebacoyl Carnitine; Dodecanedioyl Carnitine; Hexadecanedioic Acid Mono-L-Carnitine Ester; O-butanoylcarnitine; Tiglyl Carnitine; Glutaryl Carnitine; Hexanoyl Carnitine; Adipoyl Carnitine; L-octanoylcarnitine; Suberyl Carnitine; cis-erucic acid; behenic acid; Docosanedioicacid; Isovaleryl Carnitine; trans-4-hydroxy-L-proline; carnosine; 3alpha,12alpha-dihydroxy-5beta-cholanate; Glycylsarcosine; Leucylleucine; taurodeoxycholate; FMN; ubiquinone; ubiquinol; 4-hydroxyphenylpyruvate; 3-methyl-2-oxobutyrate; 2-oxo-3-methylvalerate; 4-methyl-2-oxopentanoate; 5-methylthioadenosine; 5-oxoproline; SAH; anthranilate; 2-phospho-D-glycerate; 5-hydroxyindoleacetate; phosphocholine; L-cystathionine; dimethylglycine; ethanolamine-phosphate; sn-glycerol-3-PC; glyceraldehyde; guanidinoacetate; homocysteine.
Boundary reactions, extracellular, both ways: isocitrate; 4-hydroxy-2-quinolinecarboxylic acid; L-2-aminoadipate; kynurenine; PEP; quinolinate; xanthosine; 3-phospho-D-glycerate; 3-hydroxyanthranilate; UDP-glucuronate; 3-hydroxy-L-kynurenine; sn-glycerol-3-phosphate; argininosuccinate; O-acetylcarnitine; O-propanoylcarnitine; (6Z,9Z)-octadecadienoylcarnitine; octadecenoylcarnitine(5); stearoylcarnitine; L-palmitoylcarnitine; 8,9-EET; 12(S)-HPETE; 15(S)-HPETE; 15-Keto-Prostaglandin F2A; 4-hydroxyphenyllactate; 3-hydroxyisobutyrate; hydracrylate; 3-(3-Hydroxy-Phenyl)Propionate Hydroxy Derivative Glucuronide; 3-Methylhistidine; 4-acetamidobutanoate; gamma-butyrobetaine; dihydrothymine; 5,6-Dihydrouracil; provitamin D3; Acetyl-Glycine; N-acetylornithine; Adipic Acid; SAM; (S)-2-aminobutanoate; 13(S)-HPODE; 5(S)-HETE; prostaglandin J2; lipoxin A4; anandamide; 5,6-EET; 11,12-EET; 14,15-EET; 9(10)-EpOME; 12(13)-EpOME; 6-oxo-prostaglandin F1alpha; beta-hydroxy-beta-methylbutyrate; 3-O-methyldopa; 6-trans-LTB4; 15(S)-HETrE; 15-deoxy-PGD2; androsterone sulfate; 15(S)-HEPE; leukotriene B5; 14,15-DiHETE; cortisone; Dodecanedioic Acid; (9E)-octadecenoylcarnitine; methylmalonate; Hexadecanediocacid; homogentisate; Homocitrulline; hexanoyl-CoA; linoleic-carnitine; L-pipecolate; (R)-mevalonate; L-hydroxylysine; Sebacicacid; Suberic Acid; N6,N6,N6-trimethyl-L-lysine; tetradecenoylcarnitine(5); thromboxane B2; urocanate; 1-Vaccenoyl-Cholesterol, Cholesterol-Ester (18:1, Delta 11); 1-Linoleoyl-Cholesterol, Cholesterol-Ester (18:2, Delta 9, 12); 1-Gamma-Linolenoyl-Cholesterol, Cholesterol-Ester (18:3, Delta 6, 9, 12); Cholesteryl Arachidonate, Cholesterol-Ester (20:4, Delta 5,8,11,14); 1-Timnodnoyl-Cholesterol, Cholesterol-Ester (20:5, Delta 5,8,11,14,17); Cholesteryl Docosahexanoate, Cholesterol-Ester (22:6, Delta 4,7,10,13,16,19); 3-(3-Hydroxy-Phenyl)Propionate; 3-methoxytyramine; 5-aminolevulinate; D-Arabitol; allantoin; cis-gondoic acid; lauric acid; glycolate; phenylacetate; 3-phosphoserine; hippurate; benzoate; normetanephrine; 16alpha-hydroxyestrone; retinal; maltotetraose; L-Prolinylglycine; dihydrobiopterin; tetrahydrobiopterin; SM pool; L-Homocystine; F1alpha; N-acetylgalactosamine; N-acetylneuraminate; azelaic acid; 3alpha,7alpha-dihydroxy-5beta-cholestanate; 3alpha,7alpha,12alpha-trihydroxy-5beta-cholestanate; 7-Ketolithocholate; 2-oxobutyrate; D-gluconic acid; fumarate; Glycylproline; malate; PPi; indoleacetate; NH4+; galactitol; glucuronate; putrescine; spermidine; xanthine; 4-hydroxybenzoate; 3,4-dihydroxyphenylacetate; phenylpyruvate; tyramine; 2-hydroxyphenylacetate; lanosterol; vanillylmandelate; glyoxalate; isovalerylglycine; Succinylacetone; 2-Hydroxy-Isovalerate; 2-Methyl-3-Hydroxy-Valerate; 3-Hydroxy-3-Methyl-Glutarate; 3-Hydroxy-Glutarate; 3-Hydroxy-Adipate; 3-Hydroxy-Sebacic Acid; 3-Hydoxy-Suberic Acid; 4-Hydroxy-Butyrate; N-acetyl-L-cysteine; 4-coumarate; 15(R)-HEPE; ecgonine-methyl ester; 12-hydroxy-arachidonate; 18-hydroxy-arachidonate; squalene; 5-guanidino-2-oxopentanoate; 4-androstene-3,17-dione.
Boundary reactions, extracellular, both ways: dehydroepiandrosterone; 5alpha-androstane-3,17-dione; 5alpha-androstane-3alpha,17beta-diol; estrone; 2-hydroxyestrone; 2-methoxyestradiol-17beta; 21-hydroxyallopregnanolone; 11-deoxycortisol; 11-deoxycorticosterone; pregnenolone; allopregnanolone; 17alpha-hydroxyprogesterone; 17alpha-hydroxypregnenolone; 5alpha-pregnane-3,20-dione; pregnenolone sulfate; 17alpha-hydroxypregnenolone sulfate; 24-hydroxycholesterol; 26-hydroxycholesterol; 25-hydroxycholesterol; desmosterol; cholesterol-sulfate; 3-iodo-L-tyrosine; 3,5-diiodo-L-tyrosine; 13-cis-retinoate; 9-cis-retinoate; 2,5-dihydroxybenzoate; 3,4-dihydroxymandelate; formyl-N-acetyl-5-methoxykynurenamine; peroxynitrite; (18R)-HEPE; 5(S)-HEPE; 5,15-DiHETE; 11-dehydro-thromboxane B2; 4-hydroxy-2-nonenal; homocysteine-thiolactone; gamma-glutamyl-cysteine; N8-acetylspermidine; 5-methoxytryptophol; melatonin; 6-hydroxymelatonin; picolinic acid; salsolinol; uroporphyrin I; N-methylhistamine; porphobilinogen; 1,3-diaminopropane; methylamine; propane-1,2-diol; L-xylulose; D-xylulose; malonic-dialdehyde; sphingosine; hexadecenoylcarnitine(9); imidazole-4-acetate; 5-hydroxytryptophol; 5,10-methylene-THF; protoporphyrin; aminoacetone; quinonoid dihydrobiopterin; sphinganine; selenomethionine; N1-acetylspermidine; calcitriol; pristanic acid; 12,13-hydroxyoctadec-9(z)-enoate; 9,10-hydroxyoctadec-12(Z)-enoate; fructose-1,6-bisphosphate; cocaine; 5-amino-2-oxopentanoic acid; Dopamine 4-O-Sulphate; GD3; glucosylceramide pool; GM3; CMP-N-acetylneuraminate; 3,4-Dihydroxyphenylethanol; PI pool; 12(S)-HHT; GA1; NADH; Ursodeoxycholic acid 3-sulfate; 3'-S-hydroxy-pravastatin; 3'-S-hydroxy-pravastatin-tetranor; allopurinol; desacyl dehydro-pravastatin; oxypurinol; pravastatin; 1-alpha,25-dihydroxyvitamin D2; 2-arachidonoylglycerol; TAG-chylomicron pool; (10Z)-heptadecenoic acid; (11Z,14Z)-eicosadienoic acid; (11Z,14Z,17Z)-eicosatrienoic acid; (13Z)-eicosenoic acid; (7Z)-tetradecenoic acid; 10,13,16,19-docosatetraenoic acid; 12,15,18,21-tetracosatetraenoic acid; 13,16,19-docosatrienoic acid; 7-palmitoleic acid; 9-eicosenoic acid; cis-cetoleic acid; henicosanoic acid; mead acid; physeteric acid; tricosanoic acid; retinyl palmitate; biomass; chenodiol; LacCer pool; steroids; xenobiotics; arachidonate derivatives; 1,2-diacylglycerol-LD-PC pool.
Boundary reactions, extracellular, closed by default: chylomicron; SMCFA-blood-pool; heptylic acid; undecylic acid; NEFA blood pool in; VLDL; HDL remnant; NEFA blood pool out; phospholipids extracellular pool; PNP; thiamin-P; dihydroneopterin; heparan sulfate proteoglycan; keratan sulfate I, degradation product 1; hyaluronan biosynthesis, precursor 1; PA6; n2m2nmasn; disialyl-T antigen; LPL; gamma-tocotrienol; chitin-component; selenate; 1-organyl-2-lyso-sn-glycero-3-phosphocholine; 10-formyl-THF-glu(5); 10-formyl-THF-glu(6); 24R,25-dihyoxyvitamin D2; (24R)-24,25-dihydroxycalciol; 4-nitrocatechol; 4-hydroxy-tolbutamide; 4-nitrophenyl-sulfate; 5alpha-dihydrotestosterone-glucuronide; pentaglutamyl-folate(DHF); pentaglutamyl-folate(THF); hexaglutamyl-folate(DHF); 6beta-hydroxytestosterone; hexaglutamyl-folate(THF); type III A glycolipid; type IIIAb; N-acetylglucosamine; acetylcholine; sialyl(1,3)-sialyl(2,6)-galactosylgloboside; sialyl(2,3)-sialyl(2,6)-galactosylgloboside; 3,8-LD1; disialylgalactosylgloboside; VI3NeuAc-nLc6Cer; 1-alkyl-2-lysoglycerol-3-phosphocholine; alpha-pinene-oxide; (+)-alpha-pinene; bilirubin-monoglucuronoside; coumarin; deoxyguanosine; digalactosylceramidesulfate; deoxyinosine; deoxyribose; ebastine; hydroxylated-ebastine; 16-glucuronide-estriol; glycolipid; fucacgalfucgalacglcgalgluside heparan sulfate; IV3Neu5Ac,III4Fuc-Lc4Cer; fucfuc132galacglcgal14acglcgalgluside heparan sulfate; fucfucfucgalacglcgal14acglcgalgluside heparan sulfate; lacto-N-fucopentaosyl-III-ceramide; fucgalfucgalacglcgalgluside heparan sulfate; fucosyl-galactosylgloboside; 6-deoxy-L-galactose; gal-glcnac-gal-globoside; galfuc12gal14acglcgalgluside heparan sulfate; galfucgalacglcgal14acglcgalgluside heparan sulfate; galgalfucfucgalacglcgalacglcgal14acglcgalgluside heparan sulfate; galgalgalthcrm heparan sulfate; GD1beta; (5-L-glutamyl)-L-amino acid; GP1c; GT1a; guanine; umbelliferone; 6-hydroxypaclitaxel; IDP; maltotriose; 3-mercaptolactate-cysteine-disulfide; nifedipine; hydroxy-nifedipine; O2-; hydroxide; [protein]-L-lysine; perillyl alcohol; (S)-3-sulfolactate; sphingosylphosphorylcholine; starch structure 1; starch structure 2; D-tagatose; paclitaxel; thymine; tolbutamide; trehalose; 3,5,3-triiodothyronine-4-sulfate; testosterone glucuronide; testosterone sulfate; tyramine-O-sulfate; UTP; 12-hydroxydodecanoic acid; 14-hydroxytetradecanoic acid; 16-hydroxyhexadecanoic acid; galactosylglycerol; maltodecaose; phenylacetylglycine; itaconate; ADP-glucose; ADP-mannose; D-ribulose; hyodeoxycholate; glycodeoxycholate; 4-nitrophenyl-phosphate; 5-L-gamma-glutamyl; G00086; N-acetyl-D-mannosamine; spermine dialdehyde; G00040; G00079; G00082; G00083; V3(NeuAc)2-Gb5Cer; glcnac-alpha-1,4-core 2; eumelanin; core 5; core 7; core 8; 4-hydroxyretinoic acid; albumin; Fatty Acid 9-Cis-Retinol; ceramide-1P pool; Ley Glycolipid; Leb Glycolipid; glycogenin G4G7; Glycogen, Structure 4 (Glycogenin-1,6-{2[1,4-Glc], [1,4-Glc]}); Glycogen, Structure 5 (Glycogenin-2[1,4-Glc]); (6Z,9Z)-octadecadienoic acid; PE-LD pool; (9Z,12Z,15Z,18Z,21Z)-TPA; (9Z,12Z,15Z,18Z)-TTA; cholesterol-ester pool; cholest-5-ene-3beta,7alpha,24(S)-triol; cholest-5-ene-3beta,7alpha,25-triol; cholest-5-ene-3beta,7alpha,27-triol; 6-[(1S,2R)-1,2-dihydroxy-3-triphosphooxypropyl]-7,8-dihydropterin; glycerone; dTMP; dTTP; isomaltose.
Boundary reactions, extracellular, closed by default: 3-keto-beta-D-galactose; lactose-6-phosphate; gamma-glutamyl-beta-cyanoalanine; gamma-glutamyl-3-aminopropiononitrile; GM1; prostaglandin H2; prostaglandin I2; dTDP; L-3-cyanoalanine; antichymotrypsin; antitrypsin; fibrinogen; haptoglobin; plasminogen; prothrombin; reverse triiodthyronine; prostaglandin B1; prostaglandin C1; prostaglandin C2; prostaglandin G2; spermine monoaldehyde; spermidine monoaldehyde 2; spermidine dialdehyde; hypothiocyanite; spermidine monoaldehyde 1; maltopentaose; beta-casomorphin; beta-casomorphin (1-6); neocasomorphin; neocasomorphin (1-5); apelin-13; apelin-(1-12); maltoheptaose; maltononaose; kinetensin; kinetensin 1-7; kinetensin 1-8; neuromedin N; neuromedin N(1-4); kinetensin 1-3; kinetensin 4-8; N-acetyl-seryl-aspartyl-lysyl-proline; N-acetyl-seryl-aspartate; lysyl-proline; UDP-galactose; D-galactosyl-N-acylsphingosine; alpha-CEHC-glucuronide; 3-carboxy-alpha-chromanol; Malonyl Carnitine; Succinyl Carnitine; Lauroyl Carnitine; Tetradecadienoyl Carnitine; D-alanyl-D-alanine; Beta-Glucans; Beta Glucan-Glycocholate Complex; Beta Glucan-Taurocholic Acid Complex; Beta Glucan-Taurodeoxycholic Acid Complex; Glycyl-Glycine; Gums; Guar Gum-Deoxyxholic Acid Complex; Guar Gum-Glycocholate Complex; Guar Gum-Taurocholic Acid Complex; Leucyl-Glycine; Pectin; Pectin-Deoxycholic Acid Complex; Pectin-Glycocholate Complex; Pectin-Taurocholic Acid Complex; Psyllium; Psillium-Glycocholic Acid Complex; Psyllium-Taurocholic Acid Complex; Psyllium-Taurodeoxycholic Acid Complex; S-Sulfo-L-Cysteine; cysteamine; dephospho-CoA; hypotaurine; phosphopantetheine; pantetheine; AICAR; N-carbamoyl-L-aspartate; 3-ureidopropionate; dCMP; xanthosine-5-phosphate; nicotinate ribonucleotide; orotidine-5-phosphate; palmitoleoyl-carnitine; 3-Methyl-Thio-Propionate; 21-hydroxypregnenolone; 2-oxoadipate; 3-ureidoisobutyrate; 5(S)-HPETE; Acetyl-L-Lysine; Acetyl-Threonine; 2-Hydroxyadipic Acid; 19-Hydroxyandrost-4-Ene-3,17-Dione; biliverdin; N-acetylmethionine; lipoxin B4; N-acetyl-L-alanine; N-acetyl-L-asparagine; 5,12,20-TriHETE; N-formimino-L-glutamate; homocarnosine; 20-COOH-LTB4; 20-OH-LTB4; inositol-1-phosphate; N-acetyl-L-aspartate; N-(omega)-hydroxyarginine; saccharopine; Cia-5,8, Tetradecadienoic Acid; threonate; 10-HETE; Acetyl Isoleucine (Chemspider Id: 9964364); N-Acetylleucine; Acetylhomoserine; Phenylacetylglycine_phacgly; N-acetyl-L-glutamate; Glycerol 2-Phosphate; L-cysteate; OAA; Phenyllactate; (9E)-tetradecenoic acid; P-Cresol; P-Cresol Sulfate; Alanyl-Arginyl-Cysteine; Alanyl-Arginyl-Glycine; Alanyl-Asparaginyl-Leucine; Alanyl-Glycyl-Lysine; Alanyl-Histidyl-Alanine; Alanyl-Lysine-Threonine; Arginyl-Alanyl-Alanine; Arginyl-Alanine-Phenylalanine; Arginyl-Alanyl-Threonine; Arginyl-Arginine; Arginyl-Arginyl-Lysine; Arginyl-Arginyl-Metheonine; Arginyl-Cystinyl-Glycine; Arginyl-Cystinyl-Serine; Arginyl-Glutamyl-Glutamate; Arginyl-Glutamyl-Proline; Arginyl-Glycyl-Glycine; Arginyl-Histidyl-Threonine; Arginyl-Leucyl-Phenylalanine; Arginyl-Lysyl-Aspartate; Arginyl-Phenylalanine-Arginine; Arginyl-Prolyl-Methionine; Arginyl-Prolyl-Threonine; Arginyl-Seryl-Serine; Argtyrval; Arginyl-Valyl-Cysteine; Arginyl-Valyl-Tryptophan.
Boundary reactions, extracellular, closed by default: Asparaginyl-Asparaginyl-Arginine; Asparaginyl-Cysteinyl-Cysteine; Asparaginyl-Methionyl-Proline; Asparaginyl-Phenylalanyl-Aspartate; Asparaginyl-Phenylalanyl-Cysteine; Asparaginyl-Tyrosyl-Glycine; Asparaginyl-Tyrosyl-Phenylalanine; Asparaginyl-Tyrosyl-Threonine; Asparaginyl-Alanyl-Arginine; Aspartyl-Asparaginyl-Glutamate; Aspartyl-Glutamate; Aspartyl-Glutamyl-Proline; Aspartyl-Glutamyl-Tryptophan; Aspartyl-Histidyl-Cysteine; Aspartyl-Histidyl-Proline; Aspartyl-Lysyl-Glutamate; Aspartyl-Lysyl-Histidine; Aspartyl-Methionyl-Aspartate; Aspartyl-Prolyl-Lysine; Aspartyl-Valyl-Asparagine; Cystyl-Asparaginyl-Methionine; Cystyl-Aspartyl-Phenylalanine; Cystyl-Cysteine; Cystyl-Glutaminyl-Methionine; Cystyl-Glutamyl-Histidine; Cystyl-Glutamyl-Tryptophan; Cystyl-Leucyl-Threonine; Cystyl-Seryl-Methionine; Cystyl-Tyrosyl-Asparagine; Glutaminyl-Asparaginyl-Glutamine; Glutaminyl-Histidyl-Histidine; Glutaminyl-Histidyl-Lysine; Glutaminyl-Lysyl-Lysine; Glutaminyl-Lysyl-Tryptophan; Glutaminyl-Prolyl-Glutamate; Glutaminyl-Tryptophanyl-Glutamate; Glutaminyl-Tyrosyl-Leucine; Glutaminyl-Arginyl-Leucine; Glutaminyl-Asparaginyl-Leucine; Glutamyl-Glutamate; Glutamyl-Isoleucyl-Lysine; Glutamyl-Leucine; Glutamyl-Methionine; Glutamyl-Methioninyl-Histidine; Glutamyl-Threonine; Glutamyl-Threonyl-Lysine; Glutamyl-Tryptophanyl-Alanine; Glycyl-Histidyl-Asparagine; Glycyl-Histidyl-Lysine; Glycyl-Lysyl-Cysteine; Glycyl-Lysyl-Phenylalanine; Glycyl-Tyrosyl-Lysine; Glycyl-Valyl-Histidine; Histidyl-Arginyl-Cysteine; Histidyl-Arginyl-Serine; Histidyl-Aspartate; Histidyl-Cystyl-Cysteine; Histidyl-Glutaminyl-Alanine; Histidyl-Glutamate; Histidyl-Glutamyl-Glutamine; Histidyl-Lysyl-Lysine; Histidyl-Histidyl-Lysine; Histidyl-Lysyl-Alanine; Histidyl-Lysyl-Glutamate; Histidyl-Lysyl-Isoleucine; Histidyl-Lysyl-Threonine; Histidyl-Lysyl-Valine; Histidyl-Methionine; Histidyl-Methionyl-Glutamine; Histidyl-Phenylalanyl-Arginine; Histidyl-Prolyl-Lysine; Histidyl-Tryptophanyl-Histidine; Isoleucyl-Arginyl-Isoleucine; Isoleucyl-Asparaginyl-Histidine; Isolecyl-Aspartate; Isolecyl-Glutaminyl-Glutamate; Isolecyl-Glycyl-Arginine; Isolecyl-Prolyl-Lysine; Isolecyl-Seryl-Arginine; Isolecyl-Tryptophanyl-Tyrosine; Leucyl-Alanyl-Arginine; Leucyl-Asparaginyl-Aspartate; Leucyl-Aspartyl-Lysine; Leucyl-Leucyl-Tryptophan; Leucyl-Proline; Leucyl-Prolyl-Arginine; Leucyl-Seryl-Tryptophan; Leucyl-Tryptophan; Leucyl-Tryptophanyl-Arginine; Leucyl-Tyrosyl-Tyrosine; Leucyl-Valine; Lysyl-Arginyl-Leucine; Lysyl-Cysteinyl-Histidine; Lysyl-Glutaminyl-Phenylalanine; Lysyl-Glutamyl-Glutamate; Lysyl-Lysyl-Lysine; Lysyl-Phenylalanyl-Isoleucine; Lysyl-Tryptophanyl-Arginine; Lysyl-Tyrosyl-Isoleucine; Lysyl-Valyl-Phenylalanine; Lysyl-Valyl-Tryptophan; Methionyl-Arginyl-Leucine; Methionyl-Asparaginyl-Tyrosine; Methionyl-Glutaminyl-Tyrosine; Methionyl-Glycyl-Arginine; Methionyl-Histidyl-Lysine; Methionyl-Methionyl-Isoleucine; Methionyl-Phenylalanyl-Arginine; Methionyl-Tryptophanyl-Phenylalanine; Phenylalanyl-Asparaginyl-Methionine; Phenylalanyl-Aspartate; Phenylalanyl-Glutaminyl-Phenylalanine; Phenylalanyl-Leucine; Phenylalanyl-Leucyl-Aspartate; Phenylalanyl-Leucyl-Histidine; Phenylalanyl-Lysyl-Alanine; Phenylalanyl-Lysyl-Proline; Phenylalanyl-Phenylalanine; Phenylalanyl-Phenylalaninyl-Asparagine; Phenylalanyl-Phenylalaninyl-Threonine; Phenylalanyl-Prolyl-Arginine; Phenylalanyl-Seryl-Tryptophan; Phenylalanyl-Threonyl-Lysine; Phenylalanyl-Tryptophanyl-Leucine; Phenylalanyl-Tyrosine; Phenylalanyl-Tyrosinyl-Glutamine; Phenylalanyl-Tyrosinyl-Lysine; Prolyl-Arginyl-Aspartate; Prolyl-Arginyl-Cysteine; Prolyl-Asparaginyl-Cysteine; Prolyl-Cysteine; Prolyl-Glutaminyl-Proline; Prolyl-Glutamatsyl-Lysine; Prolyl-Histidine; Prolyl-Histidyl-Tyrosine; Prolyl-Leucyl-Arginine; Prolyl-Lysyl-Proline; Prolyl-Phenylalanine; Prolyl-Prolyl-Arginine; Prolyl-Prolyl-Proline; Prolyl-Tryptophanyl-Lysine; Prolyl-Tryptophanyl-Threonine; Prolyl-Valyl-Glutamine; Seryl-Arginyl-Alanine; Seryl-Arginyl-Tryptophan; Seryl-Cysteinyl-Arginine; Seryl-Glycyl-Glutamate; Seryl-Lysyl-Histidine; Seryl-Phenylalanyl-Lysine; Seryl-Tryptophanyl-Histidine.
Boundary reactions, extracellular, closed by default: Threonyl-Arginyl-Tyrosine; Threonyl-Asparaginyl-Tyrosine; Threonyl-Glutaminyl-Glutamate; Threonyl-Glutaminyl-Tyrosine; Threonyl-Histidinyl-Histidine; Threonyl-Isoleucyl-Arginine; Threonyl-Methionyl-Arginine; Threonyl-Phenylalanyl-Arginine; Threonyl-Seryl-Arginine; Threonyl-Threonyl-Arginine; Threonyl-Tyrosyl-Methionine; Tryptophanyl-Alanyl-Proline; Tryptophanyl-Arginyl-Alanine; Tryptophanyl-Aspartyl-Aspartate; Tryptophanyl-Glutaminyl-Glutamine; Tryptophanyl-Glutamyl-Glycine; Tryptophanyl-Glutamyl-Leucine; Tryptophanyl-Glutamyl-Proline; Tryptophanyl-Glutamyl-Tyrosine; Tryptophanyl-Glycyl-Leucine; Tryptophanyl-Glycyl-Phenylalanine; Tryptophanyl-Glycyl-Valine; Tryptophanyl-Histidyl-Methionine; Tryptophanyl-Isoleucyl-Lysine; Tryptophanyl-Isoleucyl-Tryptophan; Tryptophanyl-Leucyl-Valine; Tryptophanyl-Lysine; Tryptophanyl-Methionyl-Arginine; Tryptophanyl-Methionyl-Valine; Tryptophanyl-Phenylalanine; Tryptophanyl-Prolyl-Glycine; Tryptophanyl-Prolyl-Leucine; Tryptophanyl-Prolyl-Valine; Tryptophanyl-Seryl-Tyrosine; Tryptophanyl-Threonyl-Glutamate; Tryptophanyl-Threonyl-Isoleucine; Tryptophanyl-Threonyl-Tyrosine; Tryptophanyl-Tyrosyl-Glutamine; Tryptophanyl-Tyrosyl-Tyrosine; Tryptophanyl-Valyl-Aspartate; Tyrosyl-Alanine; Tyrosyl-Alaninyl-Phenylalanine; Tyrosyl-Arginyl-Glutamate; Tyrosyl-Arginyl-Serine; Tyrosyl-Aspartyl-Arginine; Tyrosyl-Cysteinyl-Glycine; Tyrosyl-Cysteinyl-Threonine; Tyrosyl-Glutamate; Tyrosyl-Leucyl-Arginine; Tyrosyl-Phenylalanyl-Tyrosine; Tyrosyl-Threonine; Tyrosyl-Tryptophanyl-Phenylalanine; Tyrosyl-Tyrosine; Tyrosyl-Valyl-Methionine; Valyl-Arginyl-Glycine; Valyl-Histidyl-Asparagine; Valyl-Leucyl-Phenylalanine; Valyl-Lysyl-Tyrosine; Valyl-Phenylalanyl-Arginine; Valyl-Prolyl-Tryptophan; Valyl-Seryl-Arginine; Valyl-Tryptophanyl-Phenylalanine; Valyl-Tryptophanyl-Valine; Valyl-Valine; Tryptophanyl-Glycyl-Aspartate; Hexanoate (N-C6:0); core 4; glcnac-alpha-1,4-core 1; de-Fuc form of PA6 (wo peptide linkage); creatine-phosphate; cis-aconitate; O-methylhippurate; glycogenin G4G4; 5beta-cholestane-3alpha,7alpha,26-triol; 7alpha-hydroxycholest-4-en-3-one; 7alpha,12alpha-dihydroxycholest-4-en-3-one; Glycylleucine; Glycyl-Phenylalanine; D-glucarate; maltohexaose; 2-methylbutyrylglycine; 3-methylcrotonoylglycine; N-Acetyl-Tyrosine; Vanil-Lactate; N-Acetylvanilalanine; 2-Hydroxy-3-Methyl-Valerate; 2-Methyl-3-Hydroxy-Butyrate; 3-Methyl-Glutaconate; 3-Methyl-Glutarate; Propionyl-Glycine; Mevalonate-Lactone; Tiglyl Glycine; Glutaconate; 3-Hydroxyisovaleric Acid; 5-Hydroxyhexanoic Acid; 7-Hydroxy-Octanoate; Ethylmalonic Acid; Hexanoyl-Glycine; Methyl-Succinate; Suberyl-Glycine; 7Z,10Z-Hexadecadienoic Acid; (Z,Z,Z)-7,10,13-Hexadecatrienoic Acid; Trans-Delta-2-Heptadecanoic Acid; Trans,Cis,Cis-2,11,14-Eicosatrienoic Acid; 5,8,11,14,17-Eicosapentenoic Acid; isobutyrylglycine; succinate semialdehyde; 16alpha-hydroxydehydroepiandrosterone; 2-hydroxyestradiol-17beta; 2-methoxyestrone; cholesterol-ester-palm; 15-deoxy-prostaglandin J2; tryptamine; N-methylsalsolinol; S-adenosylmethioninamine; apoB100; apoC1; apoC2; apoC3; apoE; Dopamine-4-O-Glucuronide; Dopamine-3-O-Glucuronide; 4-S-Glutathionyl-5,6-Dihydroxyindoline; 5-S-Cysteinyldopamine; 5-S-glutathionyl-dopamine; 6,7-dihydroxy-1,2,3,4-tetrahydroisoquinoline; 1,2-dehydrosalsolinol; GD2; GD1a; 5-S-glutathionyl-L-dopa; 5-S-Cysteinylglycine Dopa; 5-S-cysteinyldopa; Galactosyl Glucosyl Ceramide; Ganglioside Gm1; GM1b; GD1b; GT1b; 3-Dehydrochenodeoxychollyc acid; 7oxo-3alpha-hydroxy-5beta-cholan-24-oic acid; 3-Dehydrocholic acid; 3oxo-7alpha,12alpha-Dihydroxy-5beta-cholan-24-oic acid; 3-dehydro-Deoxycholate; 3-dehydro-Lithocholate; Cholic acid-24glucuronide, CA-24G; Cholic acid 3-sulfate; Chenodeoxycholic acid-24glucuronide, CDCA-24G; Chenodeoxycholic acid-3glucuronide, CDCA-3G; Deoxycholic acid-24glucuronide, CDA-24G; Deoxycholic acid-3glucuronide, CDA-3G; Deoxycholic acid 3-sulfate; Glycocholic acid 3-sulfate; Glycochenodeoxycholic acid 3-sulfate.
Boundary reactions, extracellular, closed by default: Glycodeoxycholic acid 3-sulfate; Glycoursodeoxycholic acid 3-sulfate; Hyocholic acid-24glucuronide, HCA-24G; Hyocholic acid-6glucuronide, HCA-6G; Hyodeoxycholic acid-24glucuronide, HDCA-24G; Hyodeoxycholic acid-6glucuronide, HDCA-6G; Hyocholic acid; gamma-Muricholate; Lithocholic acid-24glucuronide, CDCA-24G; Lithocholic acid-3glucuronide, CDCA-3G; Lithocholic acid 3-sulfate; Taurocholic acid 3-sulfate; Taurochenodeoxycholic acid 3-sulfate; Taurodeoxycholic acid 3-sulfate; Taurohyocholic acid; N-(3alpha,6alpha,7alpha-Trihydroxy-5beta-cholan-24-oyl)taurine; Tauroursodeoxycholic acid 3-sulfate; 12-HT or M-VI, 12-hydroxy tacrolimus; 13,31-O-Didesmethyl-tacrolimus; 13-O-desmethyl tacrolimus, 13-DMT or M-I; 1,4-Dihydroxy-midazolam; 13,15-O-didesmethyl tacrolimus; 15,31-O-Didesmethyl-tacrolimus; 15-DMT or M-III, 15-O-desmethyl tacrolimus; 1-hydroxy S-ibuprofen; 1-hydroxy S-ibuprofen-glucuronide; 1'-OH-midazolam-glucuronide; 1'-OH-midazolam; 2-hydroxy-atorvastatin-acid / ortho-hydroxy-atorvastatin acid; 2-hydroxy-atorvastatin-acyl-glucuronide; 2-hydroxy-atorvastatin-lactone / ortho-hydroxy-atorvastatin lactone; 2-hydroxy-atorvastatin-lactone-glucuronide; 2-hydroxy-R-ibuprofen; 2-hydroxy-S-ibuprofen; 2-hydroxy S-ibuprofen-glucuronide; 31-DMT or M-II, 31-O-desmethyl tacrolimus; 3'-alpha,5'beta-dihydroxy-pravastatin / 3'-alpha5'beta6'beta-trihydroxy pravastatin; 3',5'-dihydrodiol-simvastatin-lactone form; 3-hydroxy R-ibuprofen; 3-hydroxy S-ibuprofen; 3-hydroxy S-ibuprofen-glucuronide; 3''-hydroxy-lovastatin acid form; 3'-hydroxy-simvastatin-acid form; 3-alpha-iso-pravastatin; 3-hydroxy-acetaminophen; 4-beta-OH-gliclazide; 4-hydroxy-atorvastatin-acid / para-hydroxy-atorvastatin acid; 4-hydroxy-atorvastatin-lactone / para-hydroxy-atorvastatin lactone; 4-OH-midazolam-glucuronide; 4-OH-midazolam; 3-keto-5,6,-dihydroxy-pravastatin; 5,6-epoxy-3-alpha-iso-pravastatin; 5-hydroxy-fluvastatin; 5-hydroxy-fluvastatin-glucuronide; 6-alpha-OH-gliclazide; 6-beta-OH-gliclazide; 6-beta-OH-gliclazide-glucuronide; 6'-beta-carboxy-simvastatin-acid form; 6-epipravastatin; 6'-beta-hydroxy-lovastatin lactone form; 6'-beta-hydroxy-methyl-simvastatin-acid form; 6'-beta-hydroxy simvastatin acid; 6'-exomethylene-lovastatin-acid form; 6'-exomethylene-lovastatin lactone form; 6-hydroxy-fluvastatin; 6-hydroxy-fluvastatin-glucuronide; 7-alpha-OH-gliclazide; 7-beta-OH-gliclazide; 7-beta-OH-gliclazide-glucuronide; 7-hydroxy-3-alpha-iso-pravastatin; acetaminophen/paracetamol; Acetaminophen glucuronide; acetaminophen-glutathione-conjugate; AM19 (cyclosporine); AM1A4N (cyclosporine); AM1Ac (cyclosporine); AM1A (cyclosporine); AM1AL (cyclosporine); AM1c4N9 (cyclosporine); AM1c9 (cyclosporine); AM1c (cyclosporine); AM1c-glucuronide (cyclosporine); AM1 (cyclosporine); AM4N9 (cyclosporine); AM4N (cyclosporine); AM9 (cyclosporine); atorvastatin-acid; atorvastatin-lactone; R-carboxy ibuprofen; S-carboxy ibuprofen; S-carboxy ibuprofen glucuronide; carboxy-gliclazide; cerivastatin; cerivastatin-M1; cerivastatin-M23; cerivastatin-M24; cyclosporine; cyclosporine-sulphate; cysteine-conjugate-acetaminophen; deoxy-fluvastatin-dinor; N-desisopropyl-fluvastatin; dehydro-gliclazide; 31-O-Desmethyl,19-Hydroxy,37, 39-Epoxy-tacrolimus; fluvastatin; des-isopropyl-dihydro-fluvastatin-tetranor; des-isopropyl-dihydro-fluvastatin-tetranor-glucuronide; glucuronide-conjugate of 3-methoxy-acetaminophen; Gliclazide; glucuronide-thiomethyl-acetaminophen conjugate; ibuprofen-R; ibuprofen-S; ibuprofen acyl glucuronide; 3'-hydroxy-iso-delta-4',5'-hydroxy acid form of lovastatin; Losartan-E3174/ losartan-M6; Losartan; Losartan-N1-glucuronide; Losartan-M1; Losartan-M2; Losartan-M4 (glucuronide derivative); Losartan-M5; Losartan-N2-glucuronide / Losartan-M7; lovastatin lactone form; Midazolam; Midazolam-glucuronide; acetaminophen-mercapturate-conjugate/N-acetyl-cysteine-acetaminophen; Methyl-hydroxy-gliclazide; N-desmethyl-rosuvastatin; acid metabolite of nifedipine; lactone form of nifedipine; Nitropyridine metabolite of nifedipine; hydroxy metabolite of nifedipine; oxypurinol-1-riboside; oxypurinol-7-riboside; des-isoproylpropionic-acid-fluvastatin; pitavastatin; pitavastatin-lactone; pitavastatin-M3; pravastatin glucuronide; rosuvastatin; rosuvastatin-5S-lactone; sulphate-conjugate-3-methoxy-acetaminophen; simvastatin lactone form; simvastatin dihydroxy acid form; sulphate-conjugate of thiomethyl-acetaminophen; sulphate-conjugate-acetaminophen; Tacrolimus; taurine conjugate of S-ibuprofen; threo-isomer of fluvastain; trans-lactone-fluvastatin; Torasemide; Torasemide-M1; Torasemide-M3.
Boundary reactions, extracellular, closed by default: Torasemide-M5; triol metabolite of pravastatin; thiomethyl-sulphoxide-acetaminophen-glucuronide; thiomethyl-sulphoxide-acetaminophen-sulphate; 1,2-diacylglycerol-chylomicron pool; fatty acid-chylomicron pool; 1-acylglycerol-chylomicron pool; 1,2-diacylglycerol-VLDL pool; fatty acid-VLDL pool; 1-acylglycerol-VLDL pool; fatty acid-uptake pool; (13Z)-octadecenoic acid; (13Z,16Z)-docosadienoic acid; (7Z)-octadecenoic acid; 10,13,16-docosatriynoic acid; 8,11-eicosadienoic acid; 9-heptadecylenic acid; nonadecylic acid; tridecylic acid; ximenic acid; bile-PC pool; carbonate; 20-hydroxy-arachidonate; N-formyl-L-glutamate; dehydrocholic acid; omega-muricholic acid; taurohyocholic acid; glycohyocholic acid; glycohyodeoxycholic acid; glycodehydrocholic acid; hyocholic acid; tauro-omega-muricholic acid; taurodehydrocholic acid; tauro-hyodeoxycholic acid.

Subsystem: Exchange/demand reactions